Cardiolipin Biosynthesis CL(16:0/a-17:0/i-22:0/i-24:0) (SMP0282837)

Organism: Mus musculus
Category: Metabolite Pathway / Metabolic

Summary:
Cardiolipin (CL) is an important component of the inner mitochondrial membrane where it constitutes about 20% of the total lipid composition. It is essential for the optimal function of numerous enzymes that are involved in mitochondrial energy metabolism (Wikipedia). Cardiolipin biosynthesis occurs mainly in the mitochondria, but there also exists an alternative synthesis route for CDP-diacylglycerol that takes place in the endoplasmic reticulum. This second route may supplement this pathway. All membrane-localized enzymes are coloured dark green in the image. First, dihydroxyacetone phosphate (or glycerone phosphate) from glycolysis is used by the cytosolic enzyme glycerol-3-phosphate dehydrogenase [NAD(+)] to synthesize sn-glycerol 3-phosphate. Second, the mitochondrial outer membrane enzyme glycerol-3-phosphate acyltransferase esterifies an acyl-group to the sn-1 position of sn-glycerol 3-phosphate to form 1-acyl-sn-glycerol 3-phosphate (lysophosphatidic acid or LPA). Third, the enzyme 1-acyl-sn-glycerol-3-phosphate acyltransferase converts LPA into phosphatidic acid (PA or 1,2-diacyl-sn-glycerol 3-phosphate) by esterifying an acyl-group to the sn-2 position of the glycerol backbone. PA is then transferred to the inner mitochondrial membrane to continue cardiolipin synthesis. Fourth, magnesium-dependent phosphatidate cytidylyltransferase catalyzes the conversion of PA into CDP-diacylglycerol. Fifth, CDP-diacylglycerol--glycerol-3-phosphate 3-phosphatidyltransferase synthesizes phosphatidylglycerophosphate (PGP). Sixth, phosphatidylglycerophosphatase and protein-tyrosine phosphatase dephosphorylates PGP to form phosphatidylglycerol (PG). Last, cardiolipin synthase catalyzes the synthesis of cardiolipin by transferring a phosphatidyl group from a second CDP-diacylglycerol to PG. It requires a divalent metal cation cofactor.

References:
PMID 3027100, PMID 3755721, PMID 3015943, PMID 1721057, PMID 16682971, PMID 16141072